Path2Models BMID000000142563: Purine metabolism
Organism: Staphylococcus warneri (strain SG1)
79 reactions and 58 genes.
The model assigns no subsystems; reactions are grouped by the KEGG pathway of their KEGG reaction, so a group may be only a fragment of its pathway. Arrows are two-way because the pipeline did not curate directions.

reaction | equation | compartment | EC | gene rule | PMID
MNXR4545_i: ATP:pyruvate 2-O-phosphotransferase | pyruvate + ATP <=> H(+) + ADP + phosphoenolpyruvate | intracellular | 2.7.1.40 | A284_05305 or A284_06335 | -
MNXR59149_i: GTP:pyruvate 2-O-phosphotransferase | H(+) + pyruvate + GTP <=> H(+) + GDP(2-) + phosphoenolpyruvate | intracellular | 2.7.1.40 | A284_05305 or A284_06335 | -
MNXR55888_i: 2'-Deoxyguanosine 5'-diphosphate:oxidized-thioredoxin 2'-oxidoreductase | thioredoxin + GDP(2-) <=> thioredoxin disulfide + H2O + dGDP | intracellular | 1.17.4.1 | A284_09650 or A284_09655 | -
MNXR55214_i: ATP:dGMP phosphotransferase | dGDP + ADP <=> ATP + dGMP(2-) | intracellular | 2.7.4.12, 2.7.4.8 | A284_07565 | -
MNXR1527_i: ATP:deoxyguanosine 5'-phosphotransferase | H(+) + dGMP(2-) + ADP <=> ATP + 2'-deoxyguanosine | intracellular | 2.7.1.113, 2.7.1.74 | A284_10515 or A284_10520 | -
MNXR4525_i: Deoxyguanosine:orthophosphate ribosyltransferase | guanine + 2-deoxy-alpha-D-ribose 1-phosphate(2-) <=> 2'-deoxyguanosine + phosphate | intracellular | 2.4.2.1, 2.4.2.4 | A284_03770 | -
MNXR3881_i: 2'-Deoxyguanosine 5'-monophosphate phosphohydrolase | H2O + dGMP(2-) <=> 2'-deoxyguanosine + phosphate | intracellular | 3.1.3.2, 3.1.3.31, 3.1.3.5, 3.1.3.6, 3.6.1.11 | A284_10520 | -
MNXR3894_i: 2'-Deoxyguanosine 5'-triphosphate diphosphohydrolase | H2O + dGTP(3-) <=> H(+) + diphosphate(3-) + dGMP(2-) | intracellular | 3.5.4.25, 3.6.1.-, 3.6.1.19, 3.6.1.23, 3.6.1.55, 3.6.1.56 | A284_08115 | -
MNXR55597_i: 5-phosphoribosylamine:diphosphate phospho-alpha-D-ribosyltransferase (glutamate-amidating) | H2O + L-glutamine zwitterion + 5-phosphoribosyl diphosphate <=> diphosphate(3-) + 5-phosphonato-D-ribosylaminium(1-) + L-glutamate | intracellular | 2.4.2.14 | A284_08475 | -
MNXR32727_i: Xanthosine-5'-phosphate:L-glutamine amido-ligase (AMP-forming) | H2O + 5'-xanthylate(2-) + ATP + L-glutamine zwitterion <=> 2 H(+) + diphosphate(3-) + GMP(3-) + AMP + L-glutamate | intracellular | 6.3.4.1, 6.3.5.2 | A284_11175 | -
MNXR55855_i: 5'-Phosphoribosylformylglycinamide:L-glutamine amido-ligase (ADP-forming) | H2O + ATP + L-glutamine zwitterion + N(2)-formyl-N(1)-(5-phospho-D-ribosyl)glycinamide(2-) <=> H(+) + 2-(Formamido)-N1-(5-prime-phosphoribosyl)acetamidine + ADP + L-glutamate + phosphate | intracellular | 6.3.5.3 | A284_08480 or A284_08485 | -
MNXR55853_i: 2-(Formamido)-N1-(5-phosphoribosyl)acetamidine cyclo-ligase (ADP-forming) | H(+) + ATP + 2-(Formamido)-N1-(5-prime-phosphoribosyl)acetamidine <=> H(+) + 5-amino-1-(5-phosphonato-D-ribosyl)imidazol-3-ium + ADP + phosphate | intracellular | 6.3.3.1 | A284_08470 | -
MNXR590_i: 5-amino-1-(5-phospho-D-ribosyl)imidazole:carbon-dioxide ligase (ADP-forming) | 2 H(+) + 5-carboxylatoamino-1-(5-O-phosphonato-D-ribosyl)imidazole(3-) + ADP + phosphate <=> ATP + 5-amino-1-(5-phosphonato-D-ribosyl)imidazol-3-ium + bicarbonate | intracellular | 6.3.4.18 | A284_08500 | -
MNXR2787_i: inosine-5'-phosphate:NADP+ oxidoreductase (aminating) | 2 H(+) + GMP(3-) + NADPH <=> IMP(2-) + NH4(+) + NADP(+) | intracellular | 1.6.6.8, 1.7.1.7 | A284_06945 | -
MNXR54990_i: IMP:L-aspartate ligase (GDP-forming) | H(+) + IMP(2-) + L-aspartate(1-) + GTP <=> 2 H(+) + GDP(2-) + N(6)-(1,2-dicarboxylatoethyl)-AMP(4-) + phosphate | intracellular | 6.3.4.4 | A284_00090 | -
MNXR514_i: N6-(1,2-dicarboxyethyl)AMP AMP-lyase (fumarate-forming) | AMP + fumarate(2-) <=> N(6)-(1,2-dicarboxylatoethyl)-AMP(4-) | intracellular | 4.3.2.2 | A284_04455 | -
MNXR55568_i: ATP:GMP phosphotransferase | H(+) + GMP(3-) + ATP <=> GDP(2-) + ADP | intracellular | 2.7.4.8 | A284_07565 | -
MNXR59154_i: polyribonucleotide:phosphate guanylyltransferase | A 3'-phosphopolynucleotide + phosphate <=> GDP(2-) + A 3'-phosphopolynucleotide | intracellular | 2.7.7.8 | A284_07250 | -
MNXR59152_i: polyribonucleotide:phosphate adenylyltransferase | A 3'-phosphopolynucleotide + phosphate <=> A 3'-phosphopolynucleotide + ADP | intracellular | 2.7.7.8 | A284_07250 | -
MNXR59150_i: ATP:polynucleotide adenylyltransferase | ATP + A 3'-phosphopolynucleotide <=> diphosphate(3-) + A 3'-phosphopolynucleotide | intracellular | 2.7.7.19, 2.7.7.48, 2.7.7.6 | A284_03445 or A284_03825 or A284_07560 or A284_10630 or A284_10635 | -
MNXR59156_i: GTP:RNA guanylyltransferase (DNA-directed) | A 3'-phosphopolynucleotide + GTP <=> diphosphate(3-) + A 3'-phosphopolynucleotide | intracellular | 2.7.7.48, 2.7.7.6 | A284_03445 or A284_03825 or A284_07560 or A284_10630 or A284_10635 | -
MNXR14582_i: Deoxyadenosine 5'-triphosphate:DNA deoxynucleotidyltransferase (DNA-directed) | diphosphate(3-) + DNA <=> dATP + DNA | intracellular | 2.7.7.7 | A284_00010 or A284_04525 or A284_05280 or A284_05335 or A284_05785 or A284_07300 or A284_10930 or A284_10965 | -
MNXR4645_i: 2'-Deoxyadenosine 5'-triphosphate:oxydized-thioredoxin 2'-oxidoreductase | thioredoxin + ATP <=> thioredoxin disulfide + H2O + dATP | intracellular | 1.17.4.2 | A284_01350 | -
MNXR55765_i: ATP:dADP phosphotransferase | ATP + dADP <=> dATP + ADP | intracellular | 2.7.4.6 | A284_06335 or A284_05305 | -
MNXR59224_i: dATP:pyruvate 2-O-phosphotransferase | pyruvate + dATP <=> H(+) + dADP + phosphoenolpyruvate | intracellular | 2.7.1.40 | A284_05305 or A284_06335 | -
MNXR55886_i: 2'-Deoxyadenosine 5'-diphosphate:oxidized-thioredoxin 2'-oxidoreductase | thioredoxin + ADP <=> thioredoxin disulfide + H2O + dADP | intracellular | 1.17.4.1 | A284_09650 or A284_09655 | -
MNXR55198_i: ATP:dAMP phosphotransferase | dADP + ADP <=> ATP + dAMP | intracellular | 2.7.4.11, 2.7.4.3 | A284_03420 | -
MNXR1405_i: ATP:deoxyadenosine 5'-phosphotransferase | H(+) + dAMP + ADP <=> ATP + 2'-deoxyadenosine | intracellular | 2.7.1.74, 2.7.1.76 | A284_10520 | -
MNXR4523_i: Deoxyadenosine:orthophosphate ribosyltransferase | adenine + 2-deoxy-alpha-D-ribose 1-phosphate(2-) <=> 2'-deoxyadenosine + phosphate | intracellular | 2.4.2.1, 2.4.2.4 | A284_03770 | -
MNXR3879_i: 2'-Deoxyadenosine 5'-monophosphate phosphohydrolase | H2O + dAMP <=> 2'-deoxyadenosine + phosphate | intracellular | 3.1.3.5 | A284_10520 | -
MNXR4647_i: 2'-Deoxyguanosine 5'-triphosphate:oxydized-thioredoxin 2'-oxidoreductase | thioredoxin + GTP <=> thioredoxin disulfide + H2O + dGTP(3-) | intracellular | 1.17.4.2 | A284_01350 | -
MNXR55762_i: ATP:dGDP phosphotransferase | H(+) + ATP + dGDP <=> dGTP(3-) + ADP | intracellular | 2.7.4.6 | A284_06335 or A284_05305 | -
MNXR14583_i: Deoxyguanosine 5'-triphosphate:DNA deoxynucleotidyltransferase (DNA-directed) | diphosphate(3-) + DNA <=> dGTP(3-) + DNA | intracellular | 2.7.7.7 | A284_00010 or A284_04525 or A284_05280 or A284_05335 or A284_05785 or A284_07300 or A284_10930 or A284_10965 | -
MNXR59293_i: dGTP:pyruvate 2-O-phosphotransferase | pyruvate + dGTP(3-) <=> H(+) + dGDP + phosphoenolpyruvate | intracellular | 2.7.1.40 | A284_05305 or A284_06335 | -
MNXR54984_i: AMP:diphosphate phospho-D-ribosyltransferase | adenine + 5-phosphoribosyl diphosphate <=> diphosphate(3-) + AMP | intracellular | 2.4.2.7, 2.4.2.8 | A284_05570 | -
MNXR2788_i: Xanthosine-5'-phosphate:ammonia ligase (AMP-forming) | 2 H(+) + diphosphate(3-) + GMP(3-) + AMP <=> NH4(+) + 5'-xanthylate(2-) + ATP | intracellular | 6.3.4.1, 6.3.5.2 | A284_11175 | -
MNXR5297_i: Urea amidohydrolase | 2 H(+) + urea + H2O <=> CO(2) + 2 NH4(+) | intracellular | 3.5.1.5 | A284_03105 or A284_03110 or A284_03115 | -
MNXR1064_i: ATP:carbamate phosphotransferase | 2 H(+) + carbamoyl phosphate(2-) + ADP <=> CO(2) + NH4(+) + ATP | intracellular | 2.7.2.2 | A284_00600 | -
MNXR3100_i: IMP:NAD+ oxidoreductase | H(+) + NADH(2-) + 5'-xanthylate(2-) <=> IMP(2-) + H2O + NAD(+) | intracellular | 1.1.1.205 | A284_11180 | -
MNXR55640_i: IMP:diphosphate phospho-D-ribosyltransferase | hypoxanthine + 5-phosphoribosyl diphosphate <=> diphosphate(3-) + IMP(2-) | intracellular | 2.4.2.8 | A284_10800 | -
MNXR3904_i: Inosine 5'-triphosphate pyrophosphohydrolase | H2O + ITP(3-) <=> H(+) + diphosphate(3-) + IMP(2-) | intracellular | 3.6.1.-, 3.6.1.19, 3.6.1.8 | A284_08115 | -
MNXR3099_i: IMP 1,2-hydrolase (decyclizing) | IMP(2-) + H2O <=> 5-formamido-1-(5-phospho-D-ribosyl)imidazole-4-carboxamide(2-) | intracellular | 2.1.2.3, 3.5.4.10 | A284_08460 | -
MNXR588_i: 10-Formyltetrahydrofolate:5'-phosphoribosyl-5-amino-4-imidazolecarboxamide formyltransferase | 10-formyltetrahydrofolate(2-) + 5-amino-1-(5-phospho-D-ribosyl)imidazole-4-carboxamide(2-) <=> 5-formamido-1-(5-phospho-D-ribosyl)imidazole-4-carboxamide(2-) + (6S)-5,6,7,8-tetrahydrofolate | intracellular | 2.1.2.3 | A284_08460 or A284_05120 or A284_08465 | -
MNXR589_i: 5-formaminoimidazole-4-carboxamide-1-beta-D-ribofuranosyl 5'-monophosphate synthetase | ATP + 5-amino-1-(5-phospho-D-ribosyl)imidazole-4-carboxamide(2-) + formate <=> 5-formamido-1-(5-phospho-D-ribosyl)imidazole-4-carboxamide(2-) + ADP + phosphate | intracellular | 6.3.4.- | A284_08460 | -
MNXR2551_i: 10-Formyltetrahydrofolate:5'-phosphoribosylglycinamide formyltransferase | H(+) + N(2)-formyl-N(1)-(5-phospho-D-ribosyl)glycinamide(2-) + (6S)-5,6,7,8-tetrahydrofolate <=> 10-formyltetrahydrofolate(2-) + N(1)-(5-phospho-D-ribosyl)glycinamide(1-) | intracellular | 2.1.2.2 | A284_08465 or A284_05120 or A284_08460 | -
MNXR4421_i: 5-Phospho-D-ribosylamine:glycine ligase (ADP-forming) | H(+) + N(1)-(5-phospho-D-ribosyl)glycinamide(1-) + ADP + phosphate <=> glycine + ATP + 5-phosphonato-D-ribosylaminium(1-) | intracellular | 6.3.4.13 | A284_08455 | -
MNXR56494_i: 5'-Inosinate phosphoribohydrolase | hypoxanthine + D-ribose 5-phosphate <=> IMP(2-) + H2O | intracellular | 3.2.2.12 | A284_10800 | -
MNXR56050_i: XMP:pyrophosphate phosphoribosyltransferase | 9H-xanthine + 5-phosphoribosyl diphosphate <=> diphosphate(3-) + 5'-xanthylate(2-) | intracellular | 2.4.2.22, 2.4.2.8 | A284_10800 or A284_11190 | -
MNXR55611_i: GMP:diphosphate 5-phospho-alpha-D-ribosyltransferase | guanine + 5-phosphoribosyl diphosphate <=> diphosphate(3-) + GMP(3-) | intracellular | 2.4.2.22, 2.4.2.7, 2.4.2.8 | A284_10800 or A284_11190 or A284_05570 | -
MNXR3897_i: GTP diphosphohydrolase (diphosphate-forming) | H2O + GTP <=> H(+) + diphosphate(3-) + GMP(3-) | intracellular | 3.5.4.25, 3.6.1.19, 3.6.1.55, 3.6.1.8, 3.6.1.9 | A284_08115 | -
MNXR4764_i: ATP:sulfate adenylyltransferase | H(+) + ATP + sulfate <=> diphosphate(3-) + adenosine 5'-phosphosulfate | intracellular | 2.7.7.4 | A284_01330 | -
MNXR513_i: ATP:adenylylsulfate 3'-phosphotransferase | H(+) + 3'-phosphoadenosine-5'-phosphosulfate + ADP <=> adenosine 5'-phosphosulfate + ATP | intracellular | 2.7.1.25 | A284_01335 | -
MNXR3896_i: XTP pyrophosphohydrolase | H(+) + diphosphate(3-) + 5'-xanthylate(2-) <=> XTP(3-) + H2O | intracellular | 3.6.1.-, 3.6.1.19 | A284_08115 | -
MNXR55792_i: 2'-Deoxyinosine-5'-triphosphate pyrophosphohydrolase | dITP + H2O <=> H(+) + diphosphate(3-) + dIMP | intracellular | 3.6.1.-, 3.6.1.19 | A284_08115 | -
MNXR54985_i: 1-(5'-Phosphoribosyl)-5-amino-4-imidazolecarboxamide:pyrophosphate phosphoribosyltransferase | 5-phosphoribosyl diphosphate + 5-amino-4-imidazolecarboxyamide <=> diphosphate(3-) + 5-amino-1-(5-phospho-D-ribosyl)imidazole-4-carboxamide(2-) | intracellular | 2.4.2.7 | A284_05570 | -
MNXR515_i: 1-(5'-Phosphoribosyl)-5-amino-4-(N-succinocarboxamide)-imidazole AMP-lyase | (2S)-2-[5-amino-1-(5-O-phosphonato-beta-D-ribosyl)imidazole-4-carboxamido]succinate <=> 5-amino-1-(5-phospho-D-ribosyl)imidazole-4-carboxamide(2-) + fumarate(2-) | intracellular | 4.3.2.2 | A284_04455 | -
MNXR55757_i: ATP:GDP phosphotransferase | H(+) + GTP + ADP <=> ATP + GDP(2-) | intracellular | 2.7.4.6, 2.7.4.8 | A284_06335 or A284_05305 | -
MNXR55861_i: ATP:D-ribose-5-phosphate diphosphotransferase | H(+) + AMP + 5-phosphoribosyl diphosphate <=> ATP + D-ribose 5-phosphate | intracellular | 2.7.6.1 | A284_10850 | -
MNXR55844_i: D-Ribose 1,5-phosphomutase | alpha-D-ribose 1-phosphate(2-) <=> D-ribose 5-phosphate | intracellular | 5.4.2.2, 5.4.2.7 | A284_03785 or A284_02050 | -
MNXR54983_i: ADP-ribose ribophosphohydrolase | H2O + ADP-D-ribose <=> 2 H(+) + AMP + D-ribose 5-phosphate | intracellular | 3.6.1.-, 3.6.1.13, 3.6.1.21, 3.6.1.53 | A284_06215 | -
MNXR4425_i: 1-(5-Phosphoribosyl)-5-amino-4-carboxyimidazole:L-aspartate ligase (ADP-forming) | H(+) + (2S)-2-[5-amino-1-(5-O-phosphonato-beta-D-ribosyl)imidazole-4-carboxamido]succinate + ADP + phosphate <=> ATP + L-aspartate(1-) + 5-amino-1-(5-phosphonato-D-ribosyl)imidazole-4-carboxylate | intracellular | 6.3.2.6 | A284_08495 | -
MNXR591_i: 5-carboxyamino-1-(5-phospho-D-ribosyl)imidazole carboxymutase | 5-amino-1-(5-phosphonato-D-ribosyl)imidazole-4-carboxylate <=> 5-carboxylatoamino-1-(5-O-phosphonato-D-ribosyl)imidazole(3-) | intracellular | 5.4.99.18 | A284_08505 | -
MNXR883_i: ATP:ADP phosphatransferase | ATP + ADP <=> ATP + ADP | intracellular | 2.4.2.12, 2.7.4.6, 3.6.4.10 | A284_06335 or A284_05305 | -
MNXR479_i: ATP:AMP phosphotransferase | AMP + ATP <=> 2 ADP | intracellular | 2.7.4.3 | A284_03420 | -
MNXR55766_i: ATP:IDP phosphotransferase | H(+) + ATP + IDP <=> ITP(3-) + ADP | intracellular | 2.7.4.6 | A284_06335 | -
MNXR55609_i: guanosine 3'-diphosphate 5'-triphosphate 5'-phosphohydrolase | 2 H(+) + guanosine 3',5'-bis(diphosphate) + phosphate <=> H(+) + guanosine 3'-diphosphate 5'-triphosphate + H2O | intracellular | 3.6.1.11, 3.6.1.40 | A284_02120 | -
MNXR55610_i: ATP:GTP 3'-diphosphotransferase | H(+) + AMP + guanosine 3'-diphosphate 5'-triphosphate <=> ATP + GTP | intracellular | 2.7.6.5 | A284_05575 or A284_08745 | -
MNXR55758_i: ATP:dIDP phosphotransferase | dIDP + ATP <=> dITP + ADP | intracellular | 2.7.4.6 | A284_06335 | -
MNXR486_i: ATP:adenosine 5'-phosphotransferase | H(+) + AMP + ADP <=> adenosine + ATP | intracellular | 2.7.1.20, 2.7.1.74 | A284_10520 | -
MNXR56080_i: Adenosine ribohydrolase | H2O + adenosine <=> adenine + beta-D-ribose | intracellular | 3.2.2.1, 3.2.2.7, 3.2.2.8 | A284_03155 or A284_03770 | -
MNXR56144_i: Inosine ribohydrolase | H2O + inosine <=> hypoxanthine + beta-D-ribose | intracellular | 3.2.2.1, 3.2.2.2, 3.2.2.8 | A284_03155 | -
MNXR56161_i: Guanosine ribohydrolase | H2O + guanosine <=> guanine + beta-D-ribose | intracellular | 3.2.2.1, 3.2.2.2, 3.2.2.8 | A284_03155 | -
MNXR56361_i: Xanthosine ribohydrolase | H2O + xanthosine <=> 9H-xanthine + beta-D-ribose | intracellular | 3.2.2.1 | A284_03155 | -
MNXR4528_i: Xanthosine:orthophosphate ribosyltransferase | 9H-xanthine + alpha-D-ribose 1-phosphate(2-) <=> xanthosine + phosphate | intracellular | 2.4.2.-, 2.4.2.1 | A284_03770 | -
MNXR4524_i: guanosine:phosphate alpha-D-ribosyltransferase | guanine + alpha-D-ribose 1-phosphate(2-) <=> guanosine + phosphate | intracellular | 2.4.2.1, 2.4.2.15 | A284_03770 | -
MNXR4527_i: Deoxyinosine:orthophosphate ribosyltransferase | hypoxanthine + 2-deoxy-alpha-D-ribose 1-phosphate(2-) <=> phosphate + 2'-deoxyinosine | intracellular | 2.4.2.1, 2.4.2.4 | A284_03770 | -
MNXR4526_i: inosine:phosphate alpha-D-ribosyltransferase | hypoxanthine + alpha-D-ribose 1-phosphate(2-) <=> inosine + phosphate | intracellular | 2.4.2.1, 2.4.2.15, 2.4.2.44 | A284_03770 | -
MNXR4522_i: Adenosine:phosphate alpha-D-ribosyltransferase | adenosine + phosphate <=> adenine + alpha-D-ribose 1-phosphate(2-) | intracellular | 2.4.2.1, 2.4.2.28 | A284_03770 or A284_03155 | -
MNXR3880_i: Adenosine 5'-monophosphate phosphohydrolase | adenosine + phosphate <=> AMP + H2O | intracellular | 3.1.3.1, 3.1.3.2, 3.1.3.31, 3.1.3.5, 3.1.3.6, 3.6.1.11, 3.6.1.5, 3.6.1.9 | A284_10520 | -

Genes: A284_05305, A284_06335, A284_10850, A284_03785, A284_02050, A284_09650, A284_09655, A284_08475, A284_08455, A284_08465, A284_05120, A284_08460, A284_08470, A284_04455, A284_08495, A284_07250, A284_03445, A284_03825, A284_07560, A284_10630, A284_10635, A284_01350, A284_00010, A284_04525, A284_05280, A284_05335, A284_05785, A284_07300, A284_10930, A284_10965, A284_03420, A284_00090, A284_05570, A284_03770, A284_03155, A284_06945, A284_11180, A284_11175, A284_10800, A284_11190, A284_07565, A284_03105, A284_03110, A284_03115, A284_02120, A284_05575, A284_08745, A284_01330, A284_01335, A284_08480, A284_08485, A284_08115, A284_10515, A284_10520, A284_06215, A284_00600, A284_08500, A284_08505